One subsystem of SRR9206286.asm1 (Gibbons-Lab/2021_microbiome_course_data), a genome-scale metabolic model of an organism or community that the file does not name: 89 reactions and 5 genes.
The model file names no subsystems; reactions are grouped by the subsystem or pathway that their identifiers have in BiGG, VMH, KEGG or MetaCyc, so a group may be only a fragment of its pathway.

reaction | equation | compartment | EC | gene rule | PMID
23cAMP transport via diffusion (extracellular to periplasm) | 2',3'-Cyclic AMP [extracellular space] ⇌ 2',3'-Cyclic AMP [periplasm] | several | - | - | -
23cCMP transport via diffusion (extracellular to periplasm) | 2',3'-Cyclic CMP [extracellular space] ⇌ 2',3'-Cyclic CMP [periplasm] | several | - | - | -
23cGMP transport via diffusion (extracellular to periplasm) | 2',3'-Cyclic GMP [extracellular space] ⇌ 2',3'-Cyclic GMP [periplasm] | several | - | - | -
23cUMP transport via diffusion (extracellular to periplasm) | 2',3'-Cyclic UMP [extracellular space] ⇌ 2',3'-Cyclic UMP [periplasm] | several | - | - | -
LalaDgluMdap (tripeptide) transport via diffusion (extracellular to periplasm) | L-alanine-D-glutamate-meso-2,6-diaminoheptanedioate [extracellular space] ⇌ L-alanine-D-glutamate-meso-2,6-diaminoheptanedioate [periplasm] | several | - | - | -
LalaDgluMdapDala (pentapeptide) transport via diffusion (extracellular to periplasm) | L-alanine-D-glutamate-meso-2,6-diaminoheptanedioate-D-alanine [extracellular space] ⇌ L-alanine-D-glutamate-meso-2,6-diaminoheptanedioate-D-alanine [periplasm] | several | - | - | -
Adenine transport via diffusion (extracellular to periplasm) | Adenine [extracellular space] ⇌ Adenine [periplasm] | several | - | - | -
L-alanine transport via diffusion (extracellular to periplasm) | L-Alanine [extracellular space] ⇌ L-Alanine [periplasm] | several | - | - | -
Allose transport via diffusion (extracellular to periplasm) | D-Allose [extracellular space] ⇌ D-Allose [periplasm] | several | - | - | -
GlcNAc-anhMurNAc transport via diffusion (extracellular to periplasm) | N-Acetyl-D-glucosamine(anhydrous)N-Acetylmuramic acid [extracellular space] ⇌ N-Acetyl-D-glucosamine(anhydrous)N-Acetylmuramic acid [periplasm] | several | - | - | -
L-arginine transport via diffusion (extracellular to periplasm) | L-Arginine [extracellular space] ⇌ L-Arginine [periplasm] | several | - | - | -
L-asparagine transport via diffusion (extracellular to periplasm) | L-Asparagine [extracellular space] ⇌ L-Asparagine [periplasm] | several | - | - | -
Arsenite transport via diffusion (extracellular to periplasm) | Arsenite [extracellular space] ⇌ Arsenite [periplasm] | several | - | - | -
Cadmium (Cd+2) transport via diffusion (extracellular to periplasm) | Cadmium [extracellular space] ⇌ Cadmium [periplasm] | several | - | - | -
Choline transport via diffusion (extracellular to periplasm) | Choline [extracellular space] ⇌ Choline [periplasm] | several | - | - | -
Cellobiose transport transport via diffusion extracellular to periplasm | Cellobiose [extracellular space] ⇌ Cellobiose [periplasm] | several | - | - | -
Chloramphenicol transport via diffusion (extracellular to periplasm) | Chloramphenicol [extracellular space] ⇌ Chloramphenicol [periplasm] | several | - | - | -
CO2 transport via diffusion (extracellular to periplasm) | CO2 [extracellular space] ⇌ CO2 [periplasm] | several | - | none (spontaneous) | -
L-carnitine transport via diffusion (extracellular to periplasm) | L-Carnitine [extracellular space] ⇌ L-Carnitine [periplasm] | several | - | - | -
DAMP transport via diffusion (extracellular to periplasm) | DAMP [extracellular space] ⇌ DAMP [periplasm] | several | - | - | -
D-arabinose transport via diffusion (extracellular to periplasm) | D Arabinose [extracellular space] ⇌ D Arabinose [periplasm] | several | - | - | -
Decanoate transport via diffusion (extracellular to periplasm) | Decanoate (n-C10:0) [extracellular space] ⇌ Decanoate (n-C10:0) [periplasm] | several | - | - | -
DCMP transport via diffusion (extracellular to periplasm) | DCMP [extracellular space] ⇌ DCMP [periplasm] | several | - | - | -
DGMP transport via diffusion (extracellular to periplasm) | DGMP [extracellular space] ⇌ DGMP [periplasm] | several | - | - | -
DIMP transport via diffusion (extracellular to periplasm) | DIMP C10H12N4O7P [extracellular space] ⇌ DIMP C10H12N4O7P [periplasm] | several | - | - | -
Doxorubicin transport via diffusion (extracellular to periplasm) | Doxorubicin [extracellular space] ⇌ Doxorubicin [periplasm] | several | - | - | -
Deoxyribose transport via diffusion extracellular to periplasm | Deoxyribose [extracellular space] ⇌ Deoxyribose [periplasm] | several | - | - | -
DTMP transport via diffusion (extracellular to periplasm) | DTMP [extracellular space] ⇌ DTMP [periplasm] | several | - | - | -
DUMP transport via diffusion (extracellular to periplasm) | DUMP [extracellular space] ⇌ DUMP [periplasm] | several | - | - | -
D-lactate transport via diffusion (extracellular to periplasm) | D-Lactate [extracellular space] ⇌ D-Lactate [periplasm] | several | - | - | -
Iron (II) transport via diffusion (extracellular to periplasm) | Fe2+ [extracellular space] ⇌ Fe2+ [periplasm] | several | - | k141_215_10 | -
D-fructose transport via diffusion (extracellular to periplasm) | D-Fructose [extracellular space] ⇌ D-Fructose [periplasm] | several | - | - | -
L-fucose transport via diffusion (extracellular to periplasm) | L-Fucose [extracellular space] ⇌ L-Fucose [periplasm] | several | - | - | -
Fusidic acid transport via diffusion (extracellular to periplasm) | Fusidic acid [extracellular space] ⇌ Fusidic acid [periplasm] | several | - | - | -
Glycerophoglycerol transport via diffusion (extracellular to periplasm) | Glycerophosphoglycerol [extracellular space] ⇌ Glycerophosphoglycerol [periplasm] | several | - | - | -
Beta D-galactose transport via diffusion (extracellular to periplasm) | Beta D-Galactose [extracellular space] ⇌ Beta D-Galactose [periplasm] | several | - | - | -
D-galactarte transport via diffusion (extracellular to periplasm) | D-Galactarate [extracellular space] ⇌ D-Galactarate [periplasm] | several | - | - | -
D-glucuronat transport via diffusion (extracellular to periplasm) | D-Glucuronate [extracellular space] ⇌ D-Glucuronate [periplasm] | several | - | - | -
L-glutamine transport via diffusion (extracellular to periplasm) | L-Glutamine [extracellular space] ⇌ L-Glutamine [periplasm] | several | - | - | -
L-glutamate transport via diffusion (extracellular to periplasm) | L-Glutamate [extracellular space] ⇌ L-Glutamate [periplasm] | several | - | - | -
Glycine betaine transport via diffusion (extracellular to periplasm) | Glycine betaine [extracellular space] ⇌ Glycine betaine [periplasm] | several | - | - | -
Glycolate transport via diffusion (extracellular to periplasm) | Glycolate [extracellular space] ⇌ Glycolate [periplasm] | several | - | - | -
Hydrogen peroxide transport via diffusion (external) | Hydrogen peroxide [extracellular space] ⇌ Hydrogen peroxide [periplasm] | several | - | none (spontaneous) | -
H2O transport via diffusion (extracellular to periplasm) | H2O [extracellular space] ⇌ H2O [periplasm] | several | - | none (spontaneous) | -
H2s transport via diffusion (extracellular to periplasm) | Hydrogen sulfide [extracellular space] ⇌ Hydrogen sulfide [periplasm] | several | - | - | -
Hydrogen transport via diffusion (extracellular to periplasm) | Hydrogen [extracellular space] ⇌ Hydrogen [periplasm] | several | - | k141_158_29 and k141_158_31 | -
L-histidine transport via diffusion (extracellular to periplasm) | L-Histidine [extracellular space] ⇌ L-Histidine [periplasm] | several | - | - | -
Hexanoate transport via diffusion (extracellular to periplasm) | Hexanoate (n-C6:0) [extracellular space] ⇌ Hexanoate (n-C6:0) [periplasm] | several | - | - | -
L-isoleucine transport via diffusion (extracellular to periplasm) | L-Isoleucine [extracellular space] ⇌ L-Isoleucine [periplasm] | several | - | - | -
IMP transport via diffusion (extracellular to periplasm) | IMP [extracellular space] ⇌ IMP [periplasm] | several | - | - | -
Indole transport via diffusion (extracellular to periplasm) | Indole [extracellular space] ⇌ Indole [periplasm] | several | - | - | -
L-alanyl-D-glutamate transport via diffusion (extracellular to periplasm) | L-alanine-D-glutamate [extracellular space] ⇌ L-alanine-D-glutamate [periplasm] | several | - | - | -
L-alanyl-L-glutamate transport via diffusion (extracellular to periplasm) | L-alanine-L-glutamate [extracellular space] ⇌ L-alanine-L-glutamate [periplasm] | several | - | - | -
L-leucine transport via diffusion (extracellular to periplasm) | L-Leucine [extracellular space] ⇌ L-Leucine [periplasm] | several | - | - | -
L-Lyxose transport via diffusion (extracellular to periplasm) | L-Lyxose [extracellular space] ⇌ L-Lyxose [periplasm] | several | - | - | -
L-lactate transport via diffusion (extracellular to periplasm) | L-Lactate [extracellular space] ⇌ L-Lactate [periplasm] | several | - | - | -
D-mannose transport via diffusion (extracellular to periplasm) | D-Mannose [extracellular space] ⇌ D-Mannose [periplasm] | several | - | - | -
Methanol transport via diffusion (extracellular to periplasm) | Methanol [extracellular space] ⇌ Methanol [periplasm] | several | - | none (spontaneous) | -
L-methionine transport via diffusion (extracellular to periplasm) | L-Methionine [extracellular space] ⇌ L-Methionine [periplasm] | several | - | - | -
Magnesium (Mg+2) transport via diffusion (extracellular to periplasm) | Magnesium [extracellular space] ⇌ Magnesium [periplasm] | several | - | k141_162_19 | -
Ammonia transport via diffusion (extracellular to periplasm) | Ammonium [extracellular space] ⇌ Ammonium [periplasm] | several | - | none (spontaneous) | -
Nitrite transport via diffusion (extracellular to periplasm) | Nitrite [extracellular space] ⇌ Nitrite [periplasm] | several | - | - | -
Nitrate transport via diffusion (extracellular to periplasm) | Nitrate [extracellular space] ⇌ Nitrate [periplasm] | several | - | - | -
Oxygen transport via diffusion (extracellular to periplasm) | O2 [extracellular space] ⇌ O2 [periplasm] | several | - | none (spontaneous) | -
Octanoate transport via diffusion (extracellular to periplasm) | Octanoate (n-C8:0) [extracellular space] ⇌ Octanoate (n-C8:0) [periplasm] | several | - | - | -
Ornithine transport via diffusion (extracellular to periplasm) | Ornithine [extracellular space] ⇌ Ornithine [periplasm] | several | - | - | -
Phenethylacetaldehyde transport via diffusion (extracellular to periplasm) | Phenylacetaldehyde [extracellular space] ⇌ Phenylacetaldehyde [periplasm] | several | - | - | -
Phenethylamine transport via diffusion (extracellular to periplasm) | Phenethylamine [extracellular space] ⇌ Phenethylamine [periplasm] | several | - | - | -
L-Prolinylglycine transport via diffusion (extracellular to periplasm) | L-Prolinylglycine [extracellular space] ⇌ L-Prolinylglycine [periplasm] | several | - | - | -
L-proline transport via diffusion (extracellular to periplasm) | L-Proline [extracellular space] ⇌ L-Proline [periplasm] | several | - | - | -
Ribose transport via diffusion (extracellular to periplasm) | D-Ribose [extracellular space] ⇌ D-Ribose [periplasm] | several | - | - | -
L-rhamnose transport via diffusion (extracellular to periplasm) | L-Rhamnose [extracellular space] ⇌ L-Rhamnose [periplasm] | several | - | - | -
Selenate transport via diffusion (extracellular to periplasm) | Selenate [extracellular space] ⇌ Selenate [periplasm] | several | - | - | -
L-serine transport via diffusion (extracellular to periplasm) | L-Serine [extracellular space] ⇌ L-Serine [periplasm] | several | - | - | -
Selenite transport via diffusion (extracellular to periplasm) | Selenite [extracellular space] ⇌ Selenite [periplasm] | several | - | - | -
Sulfite transport via diffusion (extracellular to periplasm) | Sulfite [extracellular space] ⇌ Sulfite [periplasm] | several | - | - | -
Sulfate transport via diffusion (extracellular to periplasm) | Sulfate [extracellular space] ⇌ Sulfate [periplasm] | several | - | k141_227_15 | -
Sucrose transport transport via diffusion (extracellular to periplasm) | Sucrose [extracellular space] ⇌ Sucrose [periplasm] | several | - | - | -
Tetrathionate transport via diffusion extracellular to periplasm | Tetrathionate [extracellular space] ⇌ Tetrathionate [periplasm] | several | - | - | -
L-threonine transport via diffusion (extracellular to periplasm) | L-Threonine [extracellular space] ⇌ L-Threonine [periplasm] | several | - | - | -
Trehalose transport via diffusion (extracellular to periplasm) | Trehalose [extracellular space] ⇌ Trehalose [periplasm] | several | - | - | -
Tetracycline transport via diffusion (extracellular to periplasm) | Tetracycline [extracellular space] ⇌ Tetracycline [periplasm] | several | - | - | -
UDP-N-acetyl-D-glucosamine transport via diffusion (extracellular to periplasm) | UDP-N-acetyl-D-glucosamine [extracellular space] ⇌ UDP-N-acetyl-D-glucosamine [periplasm] | several | - | - | -
Uric acid transport | Urate [extracellular space] ⇌ Urate [periplasm] | several | - | - | -
Uracil transport via diffusion (extracellular to periplasm) | Uracil [extracellular space] ⇌ Uracil [periplasm] | several | - | - | -
L-valine transport via diffusion (extracellular to periplasm) | L-Valine [extracellular space] ⇌ L-Valine [periplasm] | several | - | - | -
Xanthine transport via diffusion (extracellular to periplasm) | Xanthine [extracellular space] ⇌ Xanthine [periplasm] | several | - | - | -
XMP transport via diffusion (extracellular to periplasm) | Xanthosine 5'-phosphate [extracellular space] ⇌ Xanthosine 5'-phosphate [periplasm] | several | - | - | -
D-xylose transport via diffusion (extracellular to periplasm) | D-Xylose [extracellular space] ⇌ D-Xylose [periplasm] | several | - | - | -

Genes: k141_215_10, k141_158_29, k141_158_31, k141_162_19, k141_227_15

Subsystem: Transport, Outer Membrane Porin